Generated by homology with MetaCyc database (JunGeng/Microbiota-D3): octanoyl-[acyl-carrier protein] biosynthesis (mitochondria, yeast)
Organism: Bifidobacterium pseudocatenulatum DSM 20438 = JCM 1200 = LMG 10505
3 reactions and 2 genes.

1. butyryl-[acp]:malonyl-[acyl-carrier protein] C-acyltransferase (decarboxylating);3-oxo-hexanoyl-[acp] synthase;3-oxoacyl-[acyl-carrier-protein] synthase;beta-ketohexanoyl-[acp] synthase, EC 2.3.1.179, 2.3.1.41
   Butyryl-ACP + Malonyl-acyl-carrierprotein- + H+ => 3-Oxohexanoyl-[acp] + Acyl carrier protein + CO2  (system)
   Genes: BBPC_RS01340 [WP_004220108.1]

2. acetoacetyl-[acp] reductase;acetoacyl-[acp] reductase;acetoacetyl-[acyl-carrier-protein]:NADPH+ oxidoreductase;acetoacetyl-[acyl-carrier protein] reductase;3-oxoacyl-[acyl-carrier-protein] reductase, EC 2.3.1.86, 2.3.1.85, 1.1.1.100
   Acetoacetyl-ACP + NADPH + H+ => Beta-3-hydroxybutyryl-ACPs + NADP+  (system)
   Genes: BBPC_RS01340 [WP_004220108.1] or BBPC_RS04310 [WP_004221839.1]

3. 3-hydroxyacyl-ACP dehydratase, mitochondrial;(3R)-3-hydroxybutanoyl-[acyl-carrier-protein] dehydrase;(R)-3-hydroxybutanoyl-[acyl-carrier protein] hydro-lyase;(R)-3-hydroxybutanoyl-[acp] dehydratase;(3R)-3-hydroxybutanoyl-[acyl-carrier protein] dehydratase, EC 2.3.1.86, 2.3.1.85, 4.2.1.59
   Beta-3-hydroxybutyryl-ACPs => Crotonyl-ACPs + H2O  (system)
   Genes: BBPC_RS01340 [WP_004220108.1]
   KEGG R04428